One subsystem of 1403336.3 (emmamglass/PATHGENN), a genome-scale metabolic model of Porphyromonas gingivalis AJW4: 3 reactions and 2 genes.
The model file names no subsystems; reactions are grouped by the subsystem or pathway that their identifiers have in BiGG, VMH, KEGG or MetaCyc, so a group may be only a fragment of its pathway.
The model names genes by KEGG entries, such as psil:PMA3_18105. These are probably homologs, not this organism's own genes.

- 3-Hydroxyphenylacetate + NADH + O2 + H+ → Homoprotocatechuate + H2O + NAD in the cytosol. 3-Hydroxyphenylacetate,NADH:oxygen oxidoreductase (3-hydroxylating) (EC 1.14.13.3, 1.14.14.9), encoded by psil:PMA3_18105.
- 4-Hydroxyphenylacetate + NADH + O2 + H+ → Homoprotocatechuate + H2O + NAD in the cytosol. 4-hydroxyphenylacetate,NADH:oxygen oxidoreductase (3-hydroxylating) (EC 1.14.13.3, 1.14.14.9), encoded by psil:PMA3_18105.
- 3-Fumarylpyruvate + H2O → Pyruvate + H+ + Fumarate in the cytosol. 3-Fumarylpyruvate Fumarylhydrolase (EC 3.7.1.-, 3.7.1.20, 3.7.1.5), encoded by bfs:BF9343_3680.

Genes: psil:PMA3_18105, bfs:BF9343_3680

Subsystem: Tyrosine metabolism